miBC2022_Adlercreutzia_aquisgranensis_DSM108611-draft (thh32/MiMiC2): UDP-N-acetyl-D-galactosamine biosynthesis III
Organism: an organism or community that the file does not name
6 reactions and 1 gene.

reaction | equation | compartment | EC | gene rule | PMID
rxn00558_c0: D-glucose-6-phosphate aldose-ketose-isomerase | D-glucose-6-phosphate <=> D-fructose-6-phosphate | cytosol | 5.3.1.9 | - | -
rxn00555_c0: L-glutamine:D-fructose-6-phosphate isomerase (deaminating) | L-Glutamine + D-fructose-6-phosphate <=> L-Glutamate + D-Glucosamine phosphate | cytosol | 2.6.1.16, 5.3.1.19 | NODE_7_length_156666_cov_373.657805_128892_130733 | -
rxn15064_c0: L-glutamine:D-fructose-6-phosphate isomerase (deaminating) | L-Glutamine + 6-O-phosphonato-beta-D-fructofuranose <=> L-Glutamate + D-Glucosamine phosphate | cytosol | 2.6.1.16, 5.3.1.19 | NODE_7_length_156666_cov_373.657805_128892_130733 | -
rxn02380_c0: beta-D-Glucose 6-phosphate ketol-isomerase | beta-D-Glucose 6-phosphate <=> D-fructose-6-phosphate | cytosol | 5.3.1.9 | - | -
rxn01977_c0: alpha-D-Glucose 6-phosphate ketol-isomerase | D-glucose-6-phosphate <=> beta-D-Glucose 6-phosphate | cytosol | 5.3.1.9 | - | -
rxn15364_c0: alpha-D-Glucose 6-phosphate ketol-isomerase | 6-O-phosphonato-alpha-D-glucopyranose <=> 6-O-phosphonato-beta-D-fructofuranose | cytosol | 5.3.1.9 | - | -